One subsystem of KBase model GCF_000013285.1, a genome-scale metabolic model of Clostridium perfringens ATCC 13124: 3 reactions and 3 genes.
The model file names no subsystems; reactions are grouped by the subsystem or pathway that their identifiers have in BiGG, VMH, KEGG or MetaCyc, so a group may be only a fragment of its pathway.

- NAD + CoA + Acetaldehyde <-> NADH + Acetyl-CoA + H+ in the cytosol. acetaldehyde:NAD+ oxidoreductase (CoA-acetylating) (EC 1.2.1.10), encoded by CPF_RS13960 and CPF_RS04415. KEGG R00228.
- NAD + 4 H+ + (3S)-3-Hydroxyadipyl-CoA <-> NADH + 3-Oxoadipyl-CoA in the cytosol. (S)-3-hydroxyacyl-CoA:NAD+ oxidoreductase (EC 1.1.1.157, 1.1.1.35), encoded by CPF_RS12605. KEGG R06941.
- L-Glutamate + Phenylpyruvate -> 2-Oxoglutarate + L-Phenylalanine in the cytosol. L-Phenylalanine:2-oxoglutarate aminotransferase (EC 2.6.1.1, 2.6.1.5, 2.6.1.57), no gene assigned. KEGG R00694.

Subsystem: Phenylalanine metabolism